Water-water cycle in an organism or community that the file does not name (part 7 of 8)
Subsystem of Model Exported from COBRA Toolbox (emilpaulitz/PCM), a genome-scale metabolic model of an organism or community that the file does not name. It holds 491 reactions and 61 genes.

- 2 H2O, water [chloroplast] + 4 H+, proton [chloroplast] + 4 Photon [chloroplast] + 2 Plastoquinone-9 [chloroplast] -> O2, oxygen [chloroplast] + 4 H+, proton [thylakoidLumen] + 2 Plastoquinol-9 [chloroplast]. photosystem II (EC 1.10.3.9), encoded by ATws_4_CG10110 and ATws_4_CG10290 and ATws_4_CG10710 and ATws_4_CG10720 and AtCg00070 and AtCg00080 and AtCg00220 and AtCg00270 and AtCg00300 and AtCg00550 and AtCg00560 and AtCg00570 and AtCg00580 and AtCg00690 and AtCg00700 and ATws_4_1G15590 and ATws_4_1G43070 and ATws_4_1G60760 and ATws_4_1G71530 and ATws_4_2G14110 and ATws_4_2G29430 and ATws_4_3G30190 and ATws_4_3G46140 and ATws_4_4G15270. KEGG R09503.
- 2 H2O, water [chloroplast] + 4 H+, proton [chloroplast] + 4 Photon [chloroplast] + 2 Plastoquinone-9 [chloroplast] -> O2, oxygen [chloroplast] + 4 H+, proton [thylakoidLumen] + 2 Plastoquinol-9 [chloroplast]. photosystem II (EC 1.10.3.9), encoded by ATws_4_CG10110 and ATws_4_CG10400 and ATws_4_CG10590 and ATws_4_CG10720 and AtCg00070 and AtCg00080 and AtCg00220 and AtCg00270 and AtCg00300 and AtCg00550 and AtCg00560 and AtCg00570 and AtCg00580 and AtCg00690 and AtCg00700 and ATws_4_1G15590 and ATws_4_1G43070 and ATws_4_1G60760 and ATws_4_1G71530 and ATws_4_2G14110 and ATws_4_2G29430 and ATws_4_3G30190 and ATws_4_3G46140 and ATws_4_4G15270. KEGG R09503.
- 2 H2O, water [chloroplast] + 4 H+, proton [chloroplast] + 4 Photon [chloroplast] + 2 Plastoquinone-9 [chloroplast] -> O2, oxygen [chloroplast] + 4 H+, proton [thylakoidLumen] + 2 Plastoquinol-9 [chloroplast]. photosystem II (EC 1.10.3.9), encoded by ATws_4_CG10110 and ATws_4_CG10290 and ATws_4_CG10590 and ATws_4_CG10830 and AtCg00070 and AtCg00080 and AtCg00220 and AtCg00270 and AtCg00300 and AtCg00550 and AtCg00560 and AtCg00570 and AtCg00580 and AtCg00690 and AtCg00700 and ATws_4_1G15590 and ATws_4_1G43070 and ATws_4_1G60760 and ATws_4_1G71530 and ATws_4_2G14110 and ATws_4_2G29430 and ATws_4_3G30190 and ATws_4_3G46140 and ATws_4_4G15270. KEGG R09503.
- 2 H2O, water [chloroplast] + 4 H+, proton [chloroplast] + 4 Photon [chloroplast] + 2 Plastoquinone-9 [chloroplast] -> O2, oxygen [chloroplast] + 4 H+, proton [thylakoidLumen] + 2 Plastoquinol-9 [chloroplast]. photosystem II (EC 1.10.3.9), encoded by ATws_4_CG10030 and ATws_4_CG10240 and ATws_4_CG10720 and ATws_4_CG10820 and AtCg00070 and AtCg00080 and AtCg00220 and AtCg00270 and AtCg00300 and AtCg00550 and AtCg00560 and AtCg00570 and AtCg00580 and AtCg00690 and AtCg00700 and ATws_4_1G15590 and ATws_4_1G43070 and ATws_4_1G60760 and ATws_4_1G71530 and ATws_4_2G14110 and ATws_4_2G29430 and ATws_4_3G30190 and ATws_4_3G46140 and ATws_4_4G15270. KEGG R09503.
- 2 H2O, water [chloroplast] + 4 H+, proton [chloroplast] + 4 Photon [chloroplast] + 2 Plastoquinone-9 [chloroplast] -> O2, oxygen [chloroplast] + 4 H+, proton [thylakoidLumen] + 2 Plastoquinol-9 [chloroplast]. photosystem II (EC 1.10.3.9), encoded by ATws_4_CG10030 and ATws_4_CG10240 and ATws_4_CG10710 and ATws_4_CG10830 and AtCg00070 and AtCg00080 and AtCg00220 and AtCg00270 and AtCg00300 and AtCg00550 and AtCg00560 and AtCg00570 and AtCg00580 and AtCg00690 and AtCg00700 and ATws_4_1G15590 and ATws_4_1G43070 and ATws_4_1G60760 and ATws_4_1G71530 and ATws_4_2G14110 and ATws_4_2G29430 and ATws_4_3G30190 and ATws_4_3G46140 and ATws_4_4G15270. KEGG R09503.
- 2 H2O, water [chloroplast] + 4 H+, proton [chloroplast] + 4 Photon [chloroplast] + 2 Plastoquinone-9 [chloroplast] -> O2, oxygen [chloroplast] + 4 H+, proton [thylakoidLumen] + 2 Plastoquinol-9 [chloroplast]. photosystem II (EC 1.10.3.9), encoded by ATws_4_CG10180 and ATws_4_CG10290 and ATws_4_CG10590 and ATws_4_CG10720 and AtCg00070 and AtCg00080 and AtCg00220 and AtCg00270 and AtCg00300 and AtCg00550 and AtCg00560 and AtCg00570 and AtCg00580 and AtCg00690 and AtCg00700 and ATws_4_1G15590 and ATws_4_1G43070 and ATws_4_1G60760 and ATws_4_1G71530 and ATws_4_2G14110 and ATws_4_2G29430 and ATws_4_3G30190 and ATws_4_3G46140 and ATws_4_4G15270. KEGG R09503.
- 2 H2O, water [chloroplast] + 4 H+, proton [chloroplast] + 4 Photon [chloroplast] + 2 Plastoquinone-9 [chloroplast] -> O2, oxygen [chloroplast] + 4 H+, proton [thylakoidLumen] + 2 Plastoquinol-9 [chloroplast]. photosystem II (EC 1.10.3.9), encoded by ATws_4_CG10110 and ATws_4_CG10240 and ATws_4_CG10710 and ATws_4_CG10720 and AtCg00070 and AtCg00080 and AtCg00220 and AtCg00270 and AtCg00300 and AtCg00550 and AtCg00560 and AtCg00570 and AtCg00580 and AtCg00690 and AtCg00700 and ATws_4_1G15590 and ATws_4_1G43070 and ATws_4_1G60760 and ATws_4_1G71530 and ATws_4_2G14110 and ATws_4_2G29430 and ATws_4_3G30190 and ATws_4_3G46140 and ATws_4_4G15270. KEGG R09503.
- 2 H2O, water [chloroplast] + 4 H+, proton [chloroplast] + 4 Photon [chloroplast] + 2 Plastoquinone-9 [chloroplast] -> O2, oxygen [chloroplast] + 4 H+, proton [thylakoidLumen] + 2 Plastoquinol-9 [chloroplast]. photosystem II (EC 1.10.3.9), encoded by ATws_4_CG10110 and ATws_4_CG10240 and ATws_4_CG10590 and ATws_4_CG10830 and AtCg00070 and AtCg00080 and AtCg00220 and AtCg00270 and AtCg00300 and AtCg00550 and AtCg00560 and AtCg00570 and AtCg00580 and AtCg00690 and AtCg00700 and ATws_4_1G15590 and ATws_4_1G43070 and ATws_4_1G60760 and ATws_4_1G71530 and ATws_4_2G14110 and ATws_4_2G29430 and ATws_4_3G30190 and ATws_4_3G46140 and ATws_4_4G15270. KEGG R09503.
- 2 H2O, water [chloroplast] + 4 H+, proton [chloroplast] + 4 Photon [chloroplast] + 2 Plastoquinone-9 [chloroplast] -> O2, oxygen [chloroplast] + 4 H+, proton [thylakoidLumen] + 2 Plastoquinol-9 [chloroplast]. photosystem II (EC 1.10.3.9), encoded by ATws_4_CG10030 and ATws_4_CG10290 and ATws_4_CG10710 and ATws_4_CG10720 and AtCg00070 and AtCg00080 and AtCg00220 and AtCg00270 and AtCg00300 and AtCg00550 and AtCg00560 and AtCg00570 and AtCg00580 and AtCg00690 and AtCg00700 and ATws_4_1G15590 and ATws_4_1G43070 and ATws_4_1G60760 and ATws_4_1G71530 and ATws_4_2G14110 and ATws_4_2G29430 and ATws_4_3G30190 and ATws_4_3G46140 and ATws_4_4G15270. KEGG R09503.
- 2 H2O, water [chloroplast] + 4 H+, proton [chloroplast] + 4 Photon [chloroplast] + 2 Plastoquinone-9 [chloroplast] -> O2, oxygen [chloroplast] + 4 H+, proton [thylakoidLumen] + 2 Plastoquinol-9 [chloroplast]. photosystem II (EC 1.10.3.9), encoded by ATws_4_CG10030 and ATws_4_CG10400 and ATws_4_CG10590 and ATws_4_CG10720 and AtCg00070 and AtCg00080 and AtCg00220 and AtCg00270 and AtCg00300 and AtCg00550 and AtCg00560 and AtCg00570 and AtCg00580 and AtCg00690 and AtCg00700 and ATws_4_1G15590 and ATws_4_1G43070 and ATws_4_1G60760 and ATws_4_1G71530 and ATws_4_2G14110 and ATws_4_2G29430 and ATws_4_3G30190 and ATws_4_3G46140 and ATws_4_4G15270. KEGG R09503.
- 2 H2O, water [chloroplast] + 4 H+, proton [chloroplast] + 4 Photon [chloroplast] + 2 Plastoquinone-9 [chloroplast] -> O2, oxygen [chloroplast] + 4 H+, proton [thylakoidLumen] + 2 Plastoquinol-9 [chloroplast]. photosystem II (EC 1.10.3.9), encoded by ATws_4_CG10180 and ATws_4_CG10400 and ATws_4_CG10710 and ATws_4_CG10720 and AtCg00070 and AtCg00080 and AtCg00220 and AtCg00270 and AtCg00300 and AtCg00550 and AtCg00560 and AtCg00570 and AtCg00580 and AtCg00690 and AtCg00700 and ATws_4_1G15590 and ATws_4_1G43070 and ATws_4_1G60760 and ATws_4_1G71530 and ATws_4_2G14110 and ATws_4_2G29430 and ATws_4_3G30190 and ATws_4_4G28450 and ATws_4_5G64980. KEGG R09503.
- 2 H2O, water [chloroplast] + 4 H+, proton [chloroplast] + 4 Photon [chloroplast] + 2 Plastoquinone-9 [chloroplast] -> O2, oxygen [chloroplast] + 4 H+, proton [thylakoidLumen] + 2 Plastoquinol-9 [chloroplast]. photosystem II (EC 1.10.3.9), encoded by ATws_4_CG10030 and ATws_4_CG10290 and ATws_4_CG10590 and ATws_4_CG10830 and AtCg00070 and AtCg00080 and AtCg00220 and AtCg00270 and AtCg00300 and AtCg00550 and AtCg00560 and AtCg00570 and AtCg00580 and AtCg00690 and AtCg00700 and ATws_4_1G15590 and ATws_4_1G43070 and ATws_4_1G60760 and ATws_4_1G71530 and ATws_4_2G14110 and ATws_4_2G29430 and ATws_4_3G30190 and ATws_4_3G46140 and ATws_4_4G15270. KEGG R09503.
- 2 H2O, water [chloroplast] + 4 H+, proton [chloroplast] + 4 Photon [chloroplast] + 2 Plastoquinone-9 [chloroplast] -> O2, oxygen [chloroplast] + 4 H+, proton [thylakoidLumen] + 2 Plastoquinol-9 [chloroplast]. photosystem II (EC 1.10.3.9), encoded by ATws_4_CG10180 and ATws_4_CG10240 and ATws_4_CG10590 and ATws_4_CG10720 and AtCg00070 and AtCg00080 and AtCg00220 and AtCg00270 and AtCg00300 and AtCg00550 and AtCg00560 and AtCg00570 and AtCg00580 and AtCg00690 and AtCg00700 and ATws_4_1G15590 and ATws_4_1G43070 and ATws_4_1G60760 and ATws_4_1G71530 and ATws_4_2G14110 and ATws_4_2G29430 and ATws_4_3G30190 and ATws_4_3G46140 and ATws_4_4G15270. KEGG R09503.
- 2 H2O, water [chloroplast] + 4 H+, proton [chloroplast] + 4 Photon [chloroplast] + 2 Plastoquinone-9 [chloroplast] -> O2, oxygen [chloroplast] + 4 H+, proton [thylakoidLumen] + 2 Plastoquinol-9 [chloroplast]. photosystem II (EC 1.10.3.9), encoded by ATws_4_CG10110 and ATws_4_CG10290 and ATws_4_CG10590 and ATws_4_CG10720 and AtCg00070 and AtCg00080 and AtCg00220 and AtCg00270 and AtCg00300 and AtCg00550 and AtCg00560 and AtCg00570 and AtCg00580 and AtCg00690 and AtCg00700 and ATws_4_1G15590 and ATws_4_1G43070 and ATws_4_1G60760 and ATws_4_1G71530 and ATws_4_2G14110 and ATws_4_2G29430 and ATws_4_3G30190 and ATws_4_3G46140 and ATws_4_4G15270. KEGG R09503.
- 2 H2O, water [chloroplast] + 4 H+, proton [chloroplast] + 4 Photon [chloroplast] + 2 Plastoquinone-9 [chloroplast] -> O2, oxygen [chloroplast] + 4 H+, proton [thylakoidLumen] + 2 Plastoquinol-9 [chloroplast]. photosystem II (EC 1.10.3.9), encoded by ATws_4_CG10030 and ATws_4_CG10240 and ATws_4_CG10710 and ATws_4_CG10720 and AtCg00070 and AtCg00080 and AtCg00220 and AtCg00270 and AtCg00300 and AtCg00550 and AtCg00560 and AtCg00570 and AtCg00580 and AtCg00690 and AtCg00700 and ATws_4_1G15590 and ATws_4_1G43070 and ATws_4_1G60760 and ATws_4_1G71530 and ATws_4_2G14110 and ATws_4_2G29430 and ATws_4_3G30190 and ATws_4_3G46140 and ATws_4_4G15270. KEGG R09503.
- 2 H2O, water [chloroplast] + 4 H+, proton [chloroplast] + 4 Photon [chloroplast] + 2 Plastoquinone-9 [chloroplast] -> O2, oxygen [chloroplast] + 4 H+, proton [thylakoidLumen] + 2 Plastoquinol-9 [chloroplast]. photosystem II (EC 1.10.3.9), encoded by ATws_4_CG10030 and ATws_4_CG10240 and ATws_4_CG10590 and ATws_4_CG10830 and AtCg00070 and AtCg00080 and AtCg00220 and AtCg00270 and AtCg00300 and AtCg00550 and AtCg00560 and AtCg00570 and AtCg00580 and AtCg00690 and AtCg00700 and ATws_4_1G15590 and ATws_4_1G43070 and ATws_4_1G60760 and ATws_4_1G71530 and ATws_4_2G14110 and ATws_4_2G29430 and ATws_4_3G30190 and ATws_4_3G46140 and ATws_4_4G15270. KEGG R09503.
- 2 H2O, water [chloroplast] + 4 H+, proton [chloroplast] + 4 Photon [chloroplast] + 2 Plastoquinone-9 [chloroplast] -> O2, oxygen [chloroplast] + 4 H+, proton [thylakoidLumen] + 2 Plastoquinol-9 [chloroplast]. photosystem II (EC 1.10.3.9), encoded by ATws_4_CG10110 and ATws_4_CG10240 and ATws_4_CG10590 and ATws_4_CG10720 and AtCg00070 and AtCg00080 and AtCg00220 and AtCg00270 and AtCg00300 and AtCg00550 and AtCg00560 and AtCg00570 and AtCg00580 and AtCg00690 and AtCg00700 and ATws_4_1G15590 and ATws_4_1G43070 and ATws_4_1G60760 and ATws_4_1G71530 and ATws_4_2G14110 and ATws_4_2G29430 and ATws_4_3G30190 and ATws_4_3G46140 and ATws_4_4G15270. KEGG R09503.
- 2 H2O, water [chloroplast] + 4 H+, proton [chloroplast] + 4 Photon [chloroplast] + 2 Plastoquinone-9 [chloroplast] -> O2, oxygen [chloroplast] + 4 H+, proton [thylakoidLumen] + 2 Plastoquinol-9 [chloroplast]. photosystem II (EC 1.10.3.9), encoded by ATws_4_CG10030 and ATws_4_CG10290 and ATws_4_CG10590 and ATws_4_CG10720 and AtCg00070 and AtCg00080 and AtCg00220 and AtCg00270 and AtCg00300 and AtCg00550 and AtCg00560 and AtCg00570 and AtCg00580 and AtCg00690 and AtCg00700 and ATws_4_1G15590 and ATws_4_1G43070 and ATws_4_1G60760 and ATws_4_1G71530 and ATws_4_2G14110 and ATws_4_2G29430 and ATws_4_3G30190 and ATws_4_3G46140 and ATws_4_4G15270. KEGG R09503.
- 2 H2O, water [chloroplast] + 4 H+, proton [chloroplast] + 4 Photon [chloroplast] + 2 Plastoquinone-9 [chloroplast] -> O2, oxygen [chloroplast] + 4 H+, proton [thylakoidLumen] + 2 Plastoquinol-9 [chloroplast]. photosystem II (EC 1.10.3.9), encoded by ATws_4_CG10030 and ATws_4_CG10240 and ATws_4_CG10590 and ATws_4_CG10720 and AtCg00070 and AtCg00080 and AtCg00220 and AtCg00270 and AtCg00300 and AtCg00550 and AtCg00560 and AtCg00570 and AtCg00580 and AtCg00690 and AtCg00700 and ATws_4_1G15590 and ATws_4_1G43070 and ATws_4_1G60760 and ATws_4_1G71530 and ATws_4_2G14110 and ATws_4_2G29430 and ATws_4_3G30190 and ATws_4_3G46140 and ATws_4_4G15270. KEGG R09503.
- 2 H2O, water [chloroplast] + 4 H+, proton [chloroplast] + 4 Photon [chloroplast] + 2 Plastoquinone-9 [chloroplast] -> O2, oxygen [chloroplast] + 4 H+, proton [thylakoidLumen] + 2 Plastoquinol-9 [chloroplast]. photosystem II (EC 1.10.3.9), encoded by ATws_4_CG10400 and ATws_4_CG10820 and ATws_4_CG10830 and ATws_4_CG11260 and AtCg00070 and AtCg00080 and AtCg00220 and AtCg00270 and AtCg00300 and AtCg00550 and AtCg00560 and AtCg00570 and AtCg00580 and AtCg00690 and AtCg00700 and ATws_4_1G15590 and ATws_4_1G43070 and ATws_4_1G60760 and ATws_4_1G71530 and ATws_4_2G14110 and ATws_4_2G29430 and ATws_4_3G30190 and ATws_4_4G28450 and ATws_4_5G64980. KEGG R09503.
- 2 H2O, water [chloroplast] + 4 H+, proton [chloroplast] + 4 Photon [chloroplast] + 2 Plastoquinone-9 [chloroplast] -> O2, oxygen [chloroplast] + 4 H+, proton [thylakoidLumen] + 2 Plastoquinol-9 [chloroplast]. photosystem II (EC 1.10.3.9), encoded by ATws_4_CG10180 and ATws_4_CG10290 and ATws_4_CG10720 and ATws_4_CG10820 and AtCg00070 and AtCg00080 and AtCg00220 and AtCg00270 and AtCg00300 and AtCg00550 and AtCg00560 and AtCg00570 and AtCg00580 and AtCg00690 and AtCg00700 and ATws_4_1G15590 and ATws_4_1G43070 and ATws_4_1G60760 and ATws_4_1G71530 and ATws_4_2G14110 and ATws_4_2G29430 and ATws_4_3G30190 and ATws_4_4G28450 and ATws_4_5G64980. KEGG R09503.
- 2 H2O, water [chloroplast] + 4 H+, proton [chloroplast] + 4 Photon [chloroplast] + 2 Plastoquinone-9 [chloroplast] -> O2, oxygen [chloroplast] + 4 H+, proton [thylakoidLumen] + 2 Plastoquinol-9 [chloroplast]. photosystem II (EC 1.10.3.9), encoded by ATws_4_CG10290 and ATws_4_CG10820 and ATws_4_CG10830 and ATws_4_CG11260 and AtCg00070 and AtCg00080 and AtCg00220 and AtCg00270 and AtCg00300 and AtCg00550 and AtCg00560 and AtCg00570 and AtCg00580 and AtCg00690 and AtCg00700 and ATws_4_1G15590 and ATws_4_1G43070 and ATws_4_1G60760 and ATws_4_1G71530 and ATws_4_2G14110 and ATws_4_2G29430 and ATws_4_3G30190 and ATws_4_4G28450 and ATws_4_5G64980. KEGG R09503.
- 2 H2O, water [chloroplast] + 4 H+, proton [chloroplast] + 4 Photon [chloroplast] + 2 Plastoquinone-9 [chloroplast] -> O2, oxygen [chloroplast] + 4 H+, proton [thylakoidLumen] + 2 Plastoquinol-9 [chloroplast]. photosystem II (EC 1.10.3.9), encoded by ATws_4_CG10180 and ATws_4_CG10290 and ATws_4_CG10710 and ATws_4_CG10830 and AtCg00070 and AtCg00080 and AtCg00220 and AtCg00270 and AtCg00300 and AtCg00550 and AtCg00560 and AtCg00570 and AtCg00580 and AtCg00690 and AtCg00700 and ATws_4_1G15590 and ATws_4_1G43070 and ATws_4_1G60760 and ATws_4_1G71530 and ATws_4_2G14110 and ATws_4_2G29430 and ATws_4_3G30190 and ATws_4_4G28450 and ATws_4_5G64980. KEGG R09503.
- 2 H2O, water [chloroplast] + 4 H+, proton [chloroplast] + 4 Photon [chloroplast] + 2 Plastoquinone-9 [chloroplast] -> O2, oxygen [chloroplast] + 4 H+, proton [thylakoidLumen] + 2 Plastoquinol-9 [chloroplast]. photosystem II (EC 1.10.3.9), encoded by ATws_4_CG10180 and ATws_4_CG10400 and ATws_4_CG10590 and ATws_4_CG10830 and AtCg00070 and AtCg00080 and AtCg00220 and AtCg00270 and AtCg00300 and AtCg00550 and AtCg00560 and AtCg00570 and AtCg00580 and AtCg00690 and AtCg00700 and ATws_4_1G15590 and ATws_4_1G43070 and ATws_4_1G60760 and ATws_4_1G71530 and ATws_4_2G14110 and ATws_4_2G29430 and ATws_4_3G30190 and ATws_4_4G28450 and ATws_4_5G64980. KEGG R09503.
- 2 H2O, water [chloroplast] + 4 H+, proton [chloroplast] + 4 Photon [chloroplast] + 2 Plastoquinone-9 [chloroplast] -> O2, oxygen [chloroplast] + 4 H+, proton [thylakoidLumen] + 2 Plastoquinol-9 [chloroplast]. photosystem II (EC 1.10.3.9), encoded by ATws_4_CG10110 and ATws_4_CG10240 and ATws_4_CG10820 and ATws_4_CG10830 and AtCg00070 and AtCg00080 and AtCg00220 and AtCg00270 and AtCg00300 and AtCg00550 and AtCg00560 and AtCg00570 and AtCg00580 and AtCg00690 and AtCg00700 and ATws_4_1G15590 and ATws_4_1G43070 and ATws_4_1G60760 and ATws_4_1G71530 and ATws_4_2G14110 and ATws_4_2G29430 and ATws_4_3G30190 and ATws_4_4G28450 and ATws_4_5G64980. KEGG R09503.
- 2 H2O, water [chloroplast] + 4 H+, proton [chloroplast] + 4 Photon [chloroplast] + 2 Plastoquinone-9 [chloroplast] -> O2, oxygen [chloroplast] + 4 H+, proton [thylakoidLumen] + 2 Plastoquinol-9 [chloroplast]. photosystem II (EC 1.10.3.9), encoded by ATws_4_CG10030 and ATws_4_CG10400 and ATws_4_CG10720 and ATws_4_CG10820 and AtCg00070 and AtCg00080 and AtCg00220 and AtCg00270 and AtCg00300 and AtCg00550 and AtCg00560 and AtCg00570 and AtCg00580 and AtCg00690 and AtCg00700 and ATws_4_1G15590 and ATws_4_1G43070 and ATws_4_1G60760 and ATws_4_1G71530 and ATws_4_2G14110 and ATws_4_2G29430 and ATws_4_3G30190 and ATws_4_4G28450 and ATws_4_5G64980. KEGG R09503.
- 2 H2O, water [chloroplast] + 4 H+, proton [chloroplast] + 4 Photon [chloroplast] + 2 Plastoquinone-9 [chloroplast] -> O2, oxygen [chloroplast] + 4 H+, proton [thylakoidLumen] + 2 Plastoquinol-9 [chloroplast]. photosystem II (EC 1.10.3.9), encoded by ATws_4_CG10030 and ATws_4_CG10400 and ATws_4_CG10710 and ATws_4_CG10830 and AtCg00070 and AtCg00080 and AtCg00220 and AtCg00270 and AtCg00300 and AtCg00550 and AtCg00560 and AtCg00570 and AtCg00580 and AtCg00690 and AtCg00700 and ATws_4_1G15590 and ATws_4_1G43070 and ATws_4_1G60760 and ATws_4_1G71530 and ATws_4_2G14110 and ATws_4_2G29430 and ATws_4_3G30190 and ATws_4_4G28450 and ATws_4_5G64980. KEGG R09503.
- 2 H2O, water [chloroplast] + 4 H+, proton [chloroplast] + 4 Photon [chloroplast] + 2 Plastoquinone-9 [chloroplast] -> O2, oxygen [chloroplast] + 4 H+, proton [thylakoidLumen] + 2 Plastoquinol-9 [chloroplast]. photosystem II (EC 1.10.3.9), encoded by ATws_4_CG10030 and ATws_4_CG10290 and ATws_4_CG10820 and ATws_4_CG10830 and AtCg00070 and AtCg00080 and AtCg00220 and AtCg00270 and AtCg00300 and AtCg00550 and AtCg00560 and AtCg00570 and AtCg00580 and AtCg00690 and AtCg00700 and ATws_4_1G15590 and ATws_4_1G43070 and ATws_4_1G60760 and ATws_4_1G71530 and ATws_4_2G14110 and ATws_4_2G29430 and ATws_4_3G30190 and ATws_4_4G28450 and ATws_4_5G64980. KEGG R09503.
- 2 H2O, water [chloroplast] + 4 H+, proton [chloroplast] + 4 Photon [chloroplast] + 2 Plastoquinone-9 [chloroplast] -> O2, oxygen [chloroplast] + 4 H+, proton [thylakoidLumen] + 2 Plastoquinol-9 [chloroplast]. photosystem II (EC 1.10.3.9), encoded by ATws_4_CG10180 and ATws_4_CG10240 and ATws_4_CG10720 and ATws_4_CG10820 and AtCg00070 and AtCg00080 and AtCg00220 and AtCg00270 and AtCg00300 and AtCg00550 and AtCg00560 and AtCg00570 and AtCg00580 and AtCg00690 and AtCg00700 and ATws_4_1G15590 and ATws_4_1G43070 and ATws_4_1G60760 and ATws_4_1G71530 and ATws_4_2G14110 and ATws_4_2G29430 and ATws_4_3G30190 and ATws_4_4G28450 and ATws_4_5G64980. KEGG R09503.
- 2 H2O, water [chloroplast] + 4 H+, proton [chloroplast] + 4 Photon [chloroplast] + 2 Plastoquinone-9 [chloroplast] -> O2, oxygen [chloroplast] + 4 H+, proton [thylakoidLumen] + 2 Plastoquinol-9 [chloroplast]. photosystem II (EC 1.10.3.9), encoded by ATws_4_CG10180 and ATws_4_CG10240 and ATws_4_CG10710 and ATws_4_CG10830 and AtCg00070 and AtCg00080 and AtCg00220 and AtCg00270 and AtCg00300 and AtCg00550 and AtCg00560 and AtCg00570 and AtCg00580 and AtCg00690 and AtCg00700 and ATws_4_1G15590 and ATws_4_1G43070 and ATws_4_1G60760 and ATws_4_1G71530 and ATws_4_2G14110 and ATws_4_2G29430 and ATws_4_3G30190 and ATws_4_4G28450 and ATws_4_5G64980. KEGG R09503.
- 2 H2O, water [chloroplast] + 4 H+, proton [chloroplast] + 4 Photon [chloroplast] + 2 Plastoquinone-9 [chloroplast] -> O2, oxygen [chloroplast] + 4 H+, proton [thylakoidLumen] + 2 Plastoquinol-9 [chloroplast]. photosystem II (EC 1.10.3.9), encoded by ATws_4_CG10110 and ATws_4_CG10400 and ATws_4_CG10710 and ATws_4_CG10720 and AtCg00070 and AtCg00080 and AtCg00220 and AtCg00270 and AtCg00300 and AtCg00550 and AtCg00560 and AtCg00570 and AtCg00580 and AtCg00690 and AtCg00700 and ATws_4_1G15590 and ATws_4_1G43070 and ATws_4_1G60760 and ATws_4_1G71530 and ATws_4_2G14110 and ATws_4_2G29430 and ATws_4_3G30190 and ATws_4_4G28450 and ATws_4_5G64980. KEGG R09503.
- 2 H2O, water [chloroplast] + 4 H+, proton [chloroplast] + 4 Photon [chloroplast] + 2 Plastoquinone-9 [chloroplast] -> O2, oxygen [chloroplast] + 4 H+, proton [thylakoidLumen] + 2 Plastoquinol-9 [chloroplast]. photosystem II (EC 1.10.3.9), encoded by ATws_4_CG10110 and ATws_4_CG10290 and ATws_4_CG10720 and ATws_4_CG10820 and AtCg00070 and AtCg00080 and AtCg00220 and AtCg00270 and AtCg00300 and AtCg00550 and AtCg00560 and AtCg00570 and AtCg00580 and AtCg00690 and AtCg00700 and ATws_4_1G15590 and ATws_4_1G43070 and ATws_4_1G60760 and ATws_4_1G71530 and ATws_4_2G14110 and ATws_4_2G29430 and ATws_4_3G30190 and ATws_4_4G28450 and ATws_4_5G64980. KEGG R09503.
- 2 H2O, water [chloroplast] + 4 H+, proton [chloroplast] + 4 Photon [chloroplast] + 2 Plastoquinone-9 [chloroplast] -> O2, oxygen [chloroplast] + 4 H+, proton [thylakoidLumen] + 2 Plastoquinol-9 [chloroplast]. photosystem II (EC 1.10.3.9), encoded by ATws_4_CG10240 and ATws_4_CG10820 and ATws_4_CG10830 and ATws_4_CG11260 and AtCg00070 and AtCg00080 and AtCg00220 and AtCg00270 and AtCg00300 and AtCg00550 and AtCg00560 and AtCg00570 and AtCg00580 and AtCg00690 and AtCg00700 and ATws_4_1G15590 and ATws_4_1G43070 and ATws_4_1G60760 and ATws_4_1G71530 and ATws_4_2G14110 and ATws_4_2G29430 and ATws_4_3G30190 and ATws_4_4G28450 and ATws_4_5G64980. KEGG R09503.
- 2 H2O, water [chloroplast] + 4 H+, proton [chloroplast] + 4 Photon [chloroplast] + 2 Plastoquinone-9 [chloroplast] -> O2, oxygen [chloroplast] + 4 H+, proton [thylakoidLumen] + 2 Plastoquinol-9 [chloroplast]. photosystem II (EC 1.10.3.9), encoded by ATws_4_CG10110 and ATws_4_CG10290 and ATws_4_CG10710 and ATws_4_CG10830 and AtCg00070 and AtCg00080 and AtCg00220 and AtCg00270 and AtCg00300 and AtCg00550 and AtCg00560 and AtCg00570 and AtCg00580 and AtCg00690 and AtCg00700 and ATws_4_1G15590 and ATws_4_1G43070 and ATws_4_1G60760 and ATws_4_1G71530 and ATws_4_2G14110 and ATws_4_2G29430 and ATws_4_3G30190 and ATws_4_4G28450 and ATws_4_5G64980. KEGG R09503.
- 2 H2O, water [chloroplast] + 4 H+, proton [chloroplast] + 4 Photon [chloroplast] + 2 Plastoquinone-9 [chloroplast] -> O2, oxygen [chloroplast] + 4 H+, proton [thylakoidLumen] + 2 Plastoquinol-9 [chloroplast]. photosystem II (EC 1.10.3.9), encoded by ATws_4_CG10110 and ATws_4_CG10400 and ATws_4_CG10590 and ATws_4_CG10830 and AtCg00070 and AtCg00080 and AtCg00220 and AtCg00270 and AtCg00300 and AtCg00550 and AtCg00560 and AtCg00570 and AtCg00580 and AtCg00690 and AtCg00700 and ATws_4_1G15590 and ATws_4_1G43070 and ATws_4_1G60760 and ATws_4_1G71530 and ATws_4_2G14110 and ATws_4_2G29430 and ATws_4_3G30190 and ATws_4_4G28450 and ATws_4_5G64980. KEGG R09503.
- 2 H2O, water [chloroplast] + 4 H+, proton [chloroplast] + 4 Photon [chloroplast] + 2 Plastoquinone-9 [chloroplast] -> O2, oxygen [chloroplast] + 4 H+, proton [thylakoidLumen] + 2 Plastoquinol-9 [chloroplast]. photosystem II (EC 1.10.3.9), encoded by ATws_4_CG10030 and ATws_4_CG10240 and ATws_4_CG10820 and ATws_4_CG10830 and AtCg00070 and AtCg00080 and AtCg00220 and AtCg00270 and AtCg00300 and AtCg00550 and AtCg00560 and AtCg00570 and AtCg00580 and AtCg00690 and AtCg00700 and ATws_4_1G15590 and ATws_4_1G43070 and ATws_4_1G60760 and ATws_4_1G71530 and ATws_4_2G14110 and ATws_4_2G29430 and ATws_4_3G30190 and ATws_4_4G28450 and ATws_4_5G64980. KEGG R09503.
- 2 H2O, water [chloroplast] + 4 H+, proton [chloroplast] + 4 Photon [chloroplast] + 2 Plastoquinone-9 [chloroplast] -> O2, oxygen [chloroplast] + 4 H+, proton [thylakoidLumen] + 2 Plastoquinol-9 [chloroplast]. photosystem II (EC 1.10.3.9), encoded by ATws_4_CG10180 and ATws_4_CG10290 and ATws_4_CG10710 and ATws_4_CG10720 and AtCg00070 and AtCg00080 and AtCg00220 and AtCg00270 and AtCg00300 and AtCg00550 and AtCg00560 and AtCg00570 and AtCg00580 and AtCg00690 and AtCg00700 and ATws_4_1G15590 and ATws_4_1G43070 and ATws_4_1G60760 and ATws_4_1G71530 and ATws_4_2G14110 and ATws_4_2G29430 and ATws_4_3G30190 and ATws_4_4G28450 and ATws_4_5G64980. KEGG R09503.
- 2 H2O, water [chloroplast] + 4 H+, proton [chloroplast] + 4 Photon [chloroplast] + 2 Plastoquinone-9 [chloroplast] -> O2, oxygen [chloroplast] + 4 H+, proton [thylakoidLumen] + 2 Plastoquinol-9 [chloroplast]. photosystem II (EC 1.10.3.9), encoded by ATws_4_CG10180 and ATws_4_CG10400 and ATws_4_CG10590 and ATws_4_CG10720 and AtCg00070 and AtCg00080 and AtCg00220 and AtCg00270 and AtCg00300 and AtCg00550 and AtCg00560 and AtCg00570 and AtCg00580 and AtCg00690 and AtCg00700 and ATws_4_1G15590 and ATws_4_1G43070 and ATws_4_1G60760 and ATws_4_1G71530 and ATws_4_2G14110 and ATws_4_2G29430 and ATws_4_3G30190 and ATws_4_4G28450 and ATws_4_5G64980. KEGG R09503.
- 2 H2O, water [chloroplast] + 4 H+, proton [chloroplast] + 4 Photon [chloroplast] + 2 Plastoquinone-9 [chloroplast] -> O2, oxygen [chloroplast] + 4 H+, proton [thylakoidLumen] + 2 Plastoquinol-9 [chloroplast]. photosystem II (EC 1.10.3.9), encoded by ATws_4_CG10180 and ATws_4_CG10290 and ATws_4_CG10590 and ATws_4_CG10830 and AtCg00070 and AtCg00080 and AtCg00220 and AtCg00270 and AtCg00300 and AtCg00550 and AtCg00560 and AtCg00570 and AtCg00580 and AtCg00690 and AtCg00700 and ATws_4_1G15590 and ATws_4_1G43070 and ATws_4_1G60760 and ATws_4_1G71530 and ATws_4_2G14110 and ATws_4_2G29430 and ATws_4_3G30190 and ATws_4_4G28450 and ATws_4_5G64980. KEGG R09503.
- 2 H2O, water [chloroplast] + 4 H+, proton [chloroplast] + 4 Photon [chloroplast] + 2 Plastoquinone-9 [chloroplast] -> O2, oxygen [chloroplast] + 4 H+, proton [thylakoidLumen] + 2 Plastoquinol-9 [chloroplast]. photosystem II (EC 1.10.3.9), encoded by ATws_4_CG10110 and ATws_4_CG10240 and ATws_4_CG10720 and ATws_4_CG10820 and AtCg00070 and AtCg00080 and AtCg00220 and AtCg00270 and AtCg00300 and AtCg00550 and AtCg00560 and AtCg00570 and AtCg00580 and AtCg00690 and AtCg00700 and ATws_4_1G15590 and ATws_4_1G43070 and ATws_4_1G60760 and ATws_4_1G71530 and ATws_4_2G14110 and ATws_4_2G29430 and ATws_4_3G30190 and ATws_4_4G28450 and ATws_4_5G64980. KEGG R09503.
- 2 H2O, water [chloroplast] + 4 H+, proton [chloroplast] + 4 Photon [chloroplast] + 2 Plastoquinone-9 [chloroplast] -> O2, oxygen [chloroplast] + 4 H+, proton [thylakoidLumen] + 2 Plastoquinol-9 [chloroplast]. photosystem II (EC 1.10.3.9), encoded by ATws_4_CG10110 and ATws_4_CG10240 and ATws_4_CG10710 and ATws_4_CG10830 and AtCg00070 and AtCg00080 and AtCg00220 and AtCg00270 and AtCg00300 and AtCg00550 and AtCg00560 and AtCg00570 and AtCg00580 and AtCg00690 and AtCg00700 and ATws_4_1G15590 and ATws_4_1G43070 and ATws_4_1G60760 and ATws_4_1G71530 and ATws_4_2G14110 and ATws_4_2G29430 and ATws_4_3G30190 and ATws_4_4G28450 and ATws_4_5G64980. KEGG R09503.
- 2 H2O, water [chloroplast] + 4 H+, proton [chloroplast] + 4 Photon [chloroplast] + 2 Plastoquinone-9 [chloroplast] -> O2, oxygen [chloroplast] + 4 H+, proton [thylakoidLumen] + 2 Plastoquinol-9 [chloroplast]. photosystem II (EC 1.10.3.9), encoded by ATws_4_CG10030 and ATws_4_CG10400 and ATws_4_CG10710 and ATws_4_CG10720 and AtCg00070 and AtCg00080 and AtCg00220 and AtCg00270 and AtCg00300 and AtCg00550 and AtCg00560 and AtCg00570 and AtCg00580 and AtCg00690 and AtCg00700 and ATws_4_1G15590 and ATws_4_1G43070 and ATws_4_1G60760 and ATws_4_1G71530 and ATws_4_2G14110 and ATws_4_2G29430 and ATws_4_3G30190 and ATws_4_4G28450 and ATws_4_5G64980. KEGG R09503.
- 2 H2O, water [chloroplast] + 4 H+, proton [chloroplast] + 4 Photon [chloroplast] + 2 Plastoquinone-9 [chloroplast] -> O2, oxygen [chloroplast] + 4 H+, proton [thylakoidLumen] + 2 Plastoquinol-9 [chloroplast]. photosystem II (EC 1.10.3.9), encoded by ATws_4_CG10030 and ATws_4_CG10290 and ATws_4_CG10720 and ATws_4_CG10820 and AtCg00070 and AtCg00080 and AtCg00220 and AtCg00270 and AtCg00300 and AtCg00550 and AtCg00560 and AtCg00570 and AtCg00580 and AtCg00690 and AtCg00700 and ATws_4_1G15590 and ATws_4_1G43070 and ATws_4_1G60760 and ATws_4_1G71530 and ATws_4_2G14110 and ATws_4_2G29430 and ATws_4_3G30190 and ATws_4_4G28450 and ATws_4_5G64980. KEGG R09503.
- 2 H2O, water [chloroplast] + 4 H+, proton [chloroplast] + 4 Photon [chloroplast] + 2 Plastoquinone-9 [chloroplast] -> O2, oxygen [chloroplast] + 4 H+, proton [thylakoidLumen] + 2 Plastoquinol-9 [chloroplast]. photosystem II (EC 1.10.3.9), encoded by ATws_4_CG10400 and ATws_4_CG10710 and ATws_4_CG10720 and ATws_4_CG11260 and AtCg00070 and AtCg00080 and AtCg00220 and AtCg00270 and AtCg00300 and AtCg00550 and AtCg00560 and AtCg00570 and AtCg00580 and AtCg00690 and AtCg00700 and ATws_4_1G15590 and ATws_4_1G43070 and ATws_4_1G60760 and ATws_4_1G71530 and ATws_4_2G14110 and ATws_4_2G29430 and ATws_4_3G30190 and ATws_4_4G28450 and ATws_4_5G64980. KEGG R09503.
- 2 H2O, water [chloroplast] + 4 H+, proton [chloroplast] + 4 Photon [chloroplast] + 2 Plastoquinone-9 [chloroplast] -> O2, oxygen [chloroplast] + 4 H+, proton [thylakoidLumen] + 2 Plastoquinol-9 [chloroplast]. photosystem II (EC 1.10.3.9), encoded by ATws_4_CG10030 and ATws_4_CG10290 and ATws_4_CG10710 and ATws_4_CG10830 and AtCg00070 and AtCg00080 and AtCg00220 and AtCg00270 and AtCg00300 and AtCg00550 and AtCg00560 and AtCg00570 and AtCg00580 and AtCg00690 and AtCg00700 and ATws_4_1G15590 and ATws_4_1G43070 and ATws_4_1G60760 and ATws_4_1G71530 and ATws_4_2G14110 and ATws_4_2G29430 and ATws_4_3G30190 and ATws_4_4G28450 and ATws_4_5G64980. KEGG R09503.
- 2 H2O, water [chloroplast] + 4 H+, proton [chloroplast] + 4 Photon [chloroplast] + 2 Plastoquinone-9 [chloroplast] -> O2, oxygen [chloroplast] + 4 H+, proton [thylakoidLumen] + 2 Plastoquinol-9 [chloroplast]. photosystem II (EC 1.10.3.9), encoded by ATws_4_CG10180 and ATws_4_CG10240 and ATws_4_CG10710 and ATws_4_CG10720 and AtCg00070 and AtCg00080 and AtCg00220 and AtCg00270 and AtCg00300 and AtCg00550 and AtCg00560 and AtCg00570 and AtCg00580 and AtCg00690 and AtCg00700 and ATws_4_1G15590 and ATws_4_1G43070 and ATws_4_1G60760 and ATws_4_1G71530 and ATws_4_2G14110 and ATws_4_2G29430 and ATws_4_3G30190 and ATws_4_4G28450 and ATws_4_5G64980. KEGG R09503.
- 2 H2O, water [chloroplast] + 4 H+, proton [chloroplast] + 4 Photon [chloroplast] + 2 Plastoquinone-9 [chloroplast] -> O2, oxygen [chloroplast] + 4 H+, proton [thylakoidLumen] + 2 Plastoquinol-9 [chloroplast]. photosystem II (EC 1.10.3.9), encoded by ATws_4_CG10030 and ATws_4_CG10400 and ATws_4_CG10590 and ATws_4_CG10830 and AtCg00070 and AtCg00080 and AtCg00220 and AtCg00270 and AtCg00300 and AtCg00550 and AtCg00560 and AtCg00570 and AtCg00580 and AtCg00690 and AtCg00700 and ATws_4_1G15590 and ATws_4_1G43070 and ATws_4_1G60760 and ATws_4_1G71530 and ATws_4_2G14110 and ATws_4_2G29430 and ATws_4_3G30190 and ATws_4_4G28450 and ATws_4_5G64980. KEGG R09503.
- 2 H2O, water [chloroplast] + 4 H+, proton [chloroplast] + 4 Photon [chloroplast] + 2 Plastoquinone-9 [chloroplast] -> O2, oxygen [chloroplast] + 4 H+, proton [thylakoidLumen] + 2 Plastoquinol-9 [chloroplast]. photosystem II (EC 1.10.3.9), encoded by ATws_4_CG10180 and ATws_4_CG10240 and ATws_4_CG10590 and ATws_4_CG10830 and AtCg00070 and AtCg00080 and AtCg00220 and AtCg00270 and AtCg00300 and AtCg00550 and AtCg00560 and AtCg00570 and AtCg00580 and AtCg00690 and AtCg00700 and ATws_4_1G15590 and ATws_4_1G43070 and ATws_4_1G60760 and ATws_4_1G71530 and ATws_4_2G14110 and ATws_4_2G29430 and ATws_4_3G30190 and ATws_4_4G28450 and ATws_4_5G64980. KEGG R09503.
- 2 H2O, water [chloroplast] + 4 H+, proton [chloroplast] + 4 Photon [chloroplast] + 2 Plastoquinone-9 [chloroplast] -> O2, oxygen [chloroplast] + 4 H+, proton [thylakoidLumen] + 2 Plastoquinol-9 [chloroplast]. photosystem II (EC 1.10.3.9), encoded by ATws_4_CG10110 and ATws_4_CG10290 and ATws_4_CG10710 and ATws_4_CG10720 and AtCg00070 and AtCg00080 and AtCg00220 and AtCg00270 and AtCg00300 and AtCg00550 and AtCg00560 and AtCg00570 and AtCg00580 and AtCg00690 and AtCg00700 and ATws_4_1G15590 and ATws_4_1G43070 and ATws_4_1G60760 and ATws_4_1G71530 and ATws_4_2G14110 and ATws_4_2G29430 and ATws_4_3G30190 and ATws_4_4G28450 and ATws_4_5G64980. KEGG R09503.
- 2 H2O, water [chloroplast] + 4 H+, proton [chloroplast] + 4 Photon [chloroplast] + 2 Plastoquinone-9 [chloroplast] -> O2, oxygen [chloroplast] + 4 H+, proton [thylakoidLumen] + 2 Plastoquinol-9 [chloroplast]. photosystem II (EC 1.10.3.9), encoded by ATws_4_CG10110 and ATws_4_CG10400 and ATws_4_CG10590 and ATws_4_CG10720 and AtCg00070 and AtCg00080 and AtCg00220 and AtCg00270 and AtCg00300 and AtCg00550 and AtCg00560 and AtCg00570 and AtCg00580 and AtCg00690 and AtCg00700 and ATws_4_1G15590 and ATws_4_1G43070 and ATws_4_1G60760 and ATws_4_1G71530 and ATws_4_2G14110 and ATws_4_2G29430 and ATws_4_3G30190 and ATws_4_4G28450 and ATws_4_5G64980. KEGG R09503.
- 2 H2O, water [chloroplast] + 4 H+, proton [chloroplast] + 4 Photon [chloroplast] + 2 Plastoquinone-9 [chloroplast] -> O2, oxygen [chloroplast] + 4 H+, proton [thylakoidLumen] + 2 Plastoquinol-9 [chloroplast]. photosystem II (EC 1.10.3.9), encoded by ATws_4_CG10110 and ATws_4_CG10290 and ATws_4_CG10590 and ATws_4_CG10830 and AtCg00070 and AtCg00080 and AtCg00220 and AtCg00270 and AtCg00300 and AtCg00550 and AtCg00560 and AtCg00570 and AtCg00580 and AtCg00690 and AtCg00700 and ATws_4_1G15590 and ATws_4_1G43070 and ATws_4_1G60760 and ATws_4_1G71530 and ATws_4_2G14110 and ATws_4_2G29430 and ATws_4_3G30190 and ATws_4_4G28450 and ATws_4_5G64980. KEGG R09503.
- 2 H2O, water [chloroplast] + 4 H+, proton [chloroplast] + 4 Photon [chloroplast] + 2 Plastoquinone-9 [chloroplast] -> O2, oxygen [chloroplast] + 4 H+, proton [thylakoidLumen] + 2 Plastoquinol-9 [chloroplast]. photosystem II (EC 1.10.3.9), encoded by ATws_4_CG10030 and ATws_4_CG10240 and ATws_4_CG10720 and ATws_4_CG10820 and AtCg00070 and AtCg00080 and AtCg00220 and AtCg00270 and AtCg00300 and AtCg00550 and AtCg00560 and AtCg00570 and AtCg00580 and AtCg00690 and AtCg00700 and ATws_4_1G15590 and ATws_4_1G43070 and ATws_4_1G60760 and ATws_4_1G71530 and ATws_4_2G14110 and ATws_4_2G29430 and ATws_4_3G30190 and ATws_4_4G28450 and ATws_4_5G64980. KEGG R09503.
- 2 H2O, water [chloroplast] + 4 H+, proton [chloroplast] + 4 Photon [chloroplast] + 2 Plastoquinone-9 [chloroplast] -> O2, oxygen [chloroplast] + 4 H+, proton [thylakoidLumen] + 2 Plastoquinol-9 [chloroplast]. photosystem II (EC 1.10.3.9), encoded by ATws_4_CG10030 and ATws_4_CG10240 and ATws_4_CG10710 and ATws_4_CG10830 and AtCg00070 and AtCg00080 and AtCg00220 and AtCg00270 and AtCg00300 and AtCg00550 and AtCg00560 and AtCg00570 and AtCg00580 and AtCg00690 and AtCg00700 and ATws_4_1G15590 and ATws_4_1G43070 and ATws_4_1G60760 and ATws_4_1G71530 and ATws_4_2G14110 and ATws_4_2G29430 and ATws_4_3G30190 and ATws_4_4G28450 and ATws_4_5G64980. KEGG R09503.